1236608.7 (emmamglass/Bacterial_Pathogens_GENRE_Database): Taurine and hypotaurine metabolism
Organism: Moraxella catarrhalis BBH18
3 reactions and 5 genes.
The model file names no subsystems; reactions are grouped by the subsystem or pathway that their identifiers have in BiGG, VMH, KEGG or MetaCyc, so a group may be only a fragment of its pathway.
Identifiers like mct:MCR_1480 are KEGG genes, often of other species, which seem to stand in for this genome's matching genes.

- Acetyl-CoA + Phosphate ⇌ Acetylphosphate + CoA in the cytosol. Acetyl-Coa:Phosphate Acetyltransferase (EC 2.3.1.8), encoded by mct:MCR_1480.
- ATP + Acetate ⇌ ADP + Acetylphosphate in the cytosol. Acetate Kinase (Ec:2.7.2.1) (EC 2.7.2.15), encoded by mct:MCR_1481.
- Taurine + (5-L-Glutamyl)-peptide ⇌ 5-Glutamyl-taurine + Peptide in the cytosol. (5-L-Glutamyl)-Peptide:Taurine 5-Glutamyltransferase (EC 2.3.2.2), encoded by nmd:NMBG2136_1006 or ngk:NGK_0941 or nmw:NMAA_0824.

Genes: mct:MCR_1480, nmd:NMBG2136_1006, ngk:NGK_0941, nmw:NMAA_0824, mct:MCR_1481